KBase model GCF_000284035.1: Butanoate metabolism
Organism: Nocardia cyriacigeorgica GUH-2
3 reactions and 29 genes.
The model file names no subsystems; reactions are grouped by the subsystem or pathway that their identifiers have in BiGG, VMH, KEGG or MetaCyc, so a group may be only a fragment of its pathway.

reaction | equation | compartment | EC | gene rule | PMID
rxn02112_c0: (R,R)-Butane-2,3-diol:NAD+ oxidoreductase | NAD + BDOH ⇌ NADH + H+ + ACTN | cytosol | 1.1.1.4 | NOCYR_RS19710 | -
rxn00160_c0: (R)-Malate:NAD+ oxidoreductase (decarboxylating) | NAD + D-Malate → NADH + CO2 + Pyruvate | cytosol | 1.1.1.83 | NOCYR_RS18775 | -
rxn00988_c0: Acetoacetate:CoA ligase (AMP-forming) | ATP + CoA + Acetoacetate → PPi + AMP + H+ + Acetoacetyl-CoA | cytosol | 6.2.1.16 | (NOCYR_RS24125 and NOCYR_RS22390 and NOCYR_RS19300) or (NOCYR_RS19300 and NOCYR_RS02600 and NOCYR_RS24770 and NOCYR_RS27390 and NOCYR_RS23340 and NOCYR_RS19720 and NOCYR_RS02725 and NOCYR_RS21130 and NOCYR_RS15300 and NOCYR_RS21185 and NOCYR_RS08060 and NOCYR_RS13930 and NOCYR_RS07430 and NOCYR_RS11585 and NOCYR_RS22115 and NOCYR_RS22185 and NOCYR_RS18025 and NOCYR_RS21125 and NOCYR_RS11935 and NOCYR_RS27415 and NOCYR_RS22425 and NOCYR_RS10070 and NOCYR_RS22390 and NOCYR_RS11340 and NOCYR_RS09875 and NOCYR_RS14055) | -